AA7 (Toepfer-Lab/C7-maize-syncom): Pyruvate metabolism
Organism: an organism or community that the file does not name
11 reactions and 16 genes.
The model file names no subsystems; reactions are grouped by the subsystem or pathway that their identifiers have in BiGG, VMH, KEGG or MetaCyc, so a group may be only a fragment of its pathway.

reaction | equation | compartment | EC | gene rule | PMID
ACLS_d: 2-alpha-Hydroxyethylthiamine diphosphate lipoamide | Lipoamide + Hydroxy ethyl Thiamin diphosphate <-> Thiamine diphosphate + S-Acetyldihydrolipoamide | cytosol | - | WP_079230560.1 | -
ACS: Acetyl-CoA synthetase | Acetate + ATP + CoA -> Acetyl-CoA + AMP + Diphosphate | cytosol | 6.2.1.1 | WP_027921086.1 or WP_079226482.1 or WP_079228258.1 or WP_079228578.1 | -
ACALD: Acetaldehyde dehydrogenase (acetylating) | Acetaldehyde + CoA + NAD+ <-> Acetyl-CoA + H+ + NADH | cytosol | 1.2.1.10 | WP_079228475.1 | -
PTAr: Phosphotransacetylase | Acetyl-CoA + Phosphate <-> Acetyl phosphate + CoA | cytosol | 2.3.1.8 | WP_079229715.1 | -
ALCD2x: Alcohol dehydrogenase (ethanol) | Ethanol + NAD+ <-> Acetaldehyde + H+ + NADH | cytosol | 1.1.1.1, 1.1.1.71 | WP_079228475.1 or WP_079229448.1 | -
ALR3: Aldose reductase (acetol) | Acetol cytosol + H+ + NADPH -> (S)-Propane-1,2-diol + NADP+ | cytosol | - | - | -
DMALRED: (S)-Malate:(acceptor) oxidoreductase | FAD + L-Malate -> FADH2 + Oxaloacetate | cytosol | 1.1.5.4 | WP_079227137.1 or WP_079229322.1 or WP_079229734.1 | -
OAADC: Oxaloacetate decarboxylase | H+ + Oxaloacetate -> CO2 + Pyruvate | cytosol | 1.1.1.38, 1.1.1.40, 4.1.1.3 | WP_079229552.1 | -
LDH_D: D-lactate dehydrogenase | D-Lactate + NAD+ <-> H+ + NADH + Pyruvate | cytosol | 1.1.1.28 | WP_079226861.1 or WP_079227429.1 | -
GLYCS_I | Reduced glutathione + Methylglyoxal -> (R)-S-Lactoylglutathione | cytosol | - | WP_079229717.1 | -
GLYCS_II | H2O + (R)-S-Lactoylglutathione -> Reduced glutathione + H+ + L-Lactate | cytosol | - | WP_079227275.1 | -